Peptidoglycan biosynthesis - Sulfitobacter sp. PM12
KEGG pathway sulp00550
Organism: Sulfitobacter sp. PM12 (Prokaryotes > Bacteria > Alphaproteobacteria > Sulfitobacter)
Projected from a reference pathway through KEGG orthologs, so not all of it need apply to this organism.
Only part of this genome's gene assignments is listed here.
Class: Metabolism > Glycan biosynthesis and metabolism

Peptidoglycan is a macromolecule made of long aminosugar strands cross-linked by short peptides. It forms the cell wall in bacteria surrounding the cytoplasmic membrane. The glycan strands are typically comprised of repeating N-acetylglucosamine (GlcNAc) and N-acetylmuramic acid (MurNAc) disaccharides. Each MurNAc is linked to a peptide of three to five amino acid residues. Disaccharide subunits are first assembled on the cytoplasmic side of the bacterial membrane on a polyisoprenoid anchor (lipid I and II). Polymerization of disaccharide subunits by transglycosylases and cross-linking of glycan strands by transpeptidases occur on the other side of the membrane. Bacterial cell wall biosynthesis inhibitors form a major class of antibiotics.

Reactions
UDP-N-acetyl-alpha-D-glucosamine => UDP-N-acetyl-3-(1-carboxyvinyl)-D-glucosamine. Phosphoenolpyruvate + UDP-N-acetyl-alpha-D-glucosamine <=> UDP-N-acetyl-3-(1-carboxyvinyl)-D-glucosamine + Orthophosphate (R00660, EC 2.5.1.7). Catalysed by UDP-N-acetylglucosamine 1-carboxyvinyltransferase: murA (AADW22_05095).
UDP-N-acetyl-3-(1-carboxyvinyl)-D-glucosamine => UDP-N-acetylmuramate. UDP-N-acetylmuramate + NAD+ <=> UDP-N-acetyl-3-(1-carboxyvinyl)-D-glucosamine + NADH + H+ (R03191, EC 1.3.1.98). Catalysed by UDP-N-acetylmuramate dehydrogenase: murB (AADW22_11670).
UDP-N-acetylmuramate => UDP-N-acetylmuramoyl-L-alanine. ATP + UDP-N-acetylmuramate + L-Alanine <=> ADP + Orthophosphate + UDP-N-acetylmuramoyl-L-alanine (R03193, EC 6.3.2.8). Catalysed by UDP-N-acetylmuramate--alanine ligase: murC (AADW22_11690).
UDP-N-acetylmuramoyl-L-alanine => UDP-N-acetylmuramoyl-L-alanyl-D-glutamate. ATP + UDP-N-acetylmuramoyl-L-alanine + D-Glutamate <=> ADP + Orthophosphate + UDP-N-acetylmuramoyl-L-alanyl-D-glutamate (R02783, EC 6.3.2.9). Catalysed by UDP-N-acetylmuramoylalanine--D-glutamate ligase: murD (AADW22_11750).
UDP-N-acetylmuramoyl-L-alanyl-gamma-D-glutamyl-L-lysine + D-Alanyl-D-alanine => UDPMurNAc(oyl-L-Ala-D-gamma-Glu-L-Lys-D-Ala-D-Ala). ATP + UDP-N-acetylmuramoyl-L-alanyl-gamma-D-glutamyl-L-lysine + D-Alanyl-D-alanine <=> ADP + Orthophosphate + UDPMurNAc(oyl-L-Ala-D-gamma-Glu-L-Lys-D-Ala-D-Ala) (R04573, EC 6.3.2.10). Catalysed by UDP-N-acetylmuramoyl-tripeptide--D-alanyl-D-alanine ligase: murF (AADW22_11765).
UDPMurNAc(oyl-L-Ala-D-gamma-Glu-L-Lys-D-Ala-D-Ala) + di-trans,poly-cis-Undecaprenyl phosphate => MurAc(oyl-L-Ala-D-gamma-Glu-L-Lys-D-Ala-D-Ala)-diphospho-undecaprenol. UDPMurNAc(oyl-L-Ala-D-gamma-Glu-L-Lys-D-Ala-D-Ala) + di-trans,poly-cis-Undecaprenyl phosphate <=> UMP + MurAc(oyl-L-Ala-D-gamma-Glu-L-Lys-D-Ala-D-Ala)-diphospho-undecaprenol (R05629, EC 2.7.8.13). Catalysed by phospho-N-acetylmuramoyl-pentapeptide-transferase: mraY (AADW22_11760).
UDP-N-acetylmuramoyl-L-alanyl-gamma-D-glutamyl-meso-2,6-diaminopimelate + D-Alanyl-D-alanine => UDP-N-acetylmuramoyl-L-alanyl-D-glutamyl-6-carboxy-L-lysyl-D-alanyl-D-alanine. ATP + UDP-N-acetylmuramoyl-L-alanyl-gamma-D-glutamyl-meso-2,6-diaminopimelate + D-Alanyl-D-alanine <=> ADP + Orthophosphate + UDP-N-acetylmuramoyl-L-alanyl-D-glutamyl-6-carboxy-L-lysyl-D-alanyl-D-alanine (R04617, EC 6.3.2.10). Catalysed by UDP-N-acetylmuramoyl-tripeptide--D-alanyl-D-alanine ligase: murF.
UDP-N-acetylmuramoyl-L-alanyl-D-glutamyl-6-carboxy-L-lysyl-D-alanyl-D-alanine + di-trans,poly-cis-Undecaprenyl phosphate => Undecaprenyl-diphospho-N-acetylmuramoyl-L-alanyl-D-glutamyl-meso-2,6-diaminopimeloyl-D-alanyl-D-alanine. UDP-N-acetylmuramoyl-L-alanyl-D-glutamyl-6-carboxy-L-lysyl-D-alanyl-D-alanine + di-trans,poly-cis-Undecaprenyl phosphate <=> UMP + Undecaprenyl-diphospho-N-acetylmuramoyl-L-alanyl-D-glutamyl-meso-2,6-diaminopimeloyl-D-alanyl-D-alanine (R05630, EC 2.7.8.13). Catalysed by phospho-N-acetylmuramoyl-pentapeptide-transferase: mraY.
UDP-N-acetyl-3-(1-carboxyvinyl)-D-glucosamine => UDP-N-acetylmuramate. UDP-N-acetylmuramate + NADP+ <=> UDP-N-acetyl-3-(1-carboxyvinyl)-D-glucosamine + NADPH + H+ (R03192, EC 1.3.1.98). Catalysed by UDP-N-acetylmuramate dehydrogenase: murB.
D-Alanine <=> D-Alanyl-D-alanine. ATP + 2 D-Alanine <=> ADP + Orthophosphate + D-Alanyl-D-alanine (R01150, EC 6.3.2.4). Catalysed by D-alanine-D-alanine ligase: AADW22_11665.
trans,trans-Farnesyl diphosphate => di-trans,poly-cis-Undecaprenyl diphosphate. trans,trans-Farnesyl diphosphate + 8 Isopentenyl diphosphate <=> di-trans,poly-cis-Undecaprenyl diphosphate + 8 Diphosphate (R06447, EC 2.5.1.31). Catalysed by undecaprenyl diphosphate synthase: uppS (AADW22_09395).

Other genes on the map
AADW22_11775: penicillin-binding protein 2 [K03587; EC 3.4.16.4]
ftsW (AADW22_11700): peptidoglycan glycosyltransferase [K03588; EC 2.4.99.28]
mtgA (AADW22_02390): peptidoglycan glycosyltransferase [K03814; EC 2.4.99.28]
mrdA (AADW22_03825): penicillin-binding protein 2 [K05515; EC 3.4.16.4]
rodA (AADW22_03820): peptidoglycan glycosyltransferase [K05837; EC 2.4.99.28]
